EMBL GEMs Selenomonas ruminantium subsp lactilytica TAM6421: Pentose phosphate pathway
Organism: Selenomonas ruminantium subsp lactilytica TAM6421
8 reactions and 8 genes.
The model file names no subsystems; reactions are grouped by the subsystem or pathway that their identifiers have in BiGG, VMH, KEGG or MetaCyc, so a group may be only a fragment of its pathway.

- 2-Dehydro-3-deoxy-D-gluconate 6-phosphate → Glyceraldehyde 3-phosphate + Pyruvate in the cytosol. 2-dehydro-3-deoxy-phosphogluconate aldolase (EC 4.1.2.55), encoded by WP_014423290.1.
- Alpha-D-Ribose 5-phosphate + D-Xylulose 5-phosphate ⇌ Glyceraldehyde 3-phosphate + Sedoheptulose 7-phosphate in the cytosol. Transketolase (EC 2.2.1.1), encoded by WP_014425152.1.
- D-Erythrose 4-phosphate + D-Xylulose 5-phosphate ⇌ D-Fructose 6-phosphate + Glyceraldehyde 3-phosphate in the cytosol. Transketolase (EC 2.2.1.1), encoded by WP_014425152.1.
- ATP + Sedoheptulose 7-phosphate → ADP + H+ + Sedoheptulose 1,7-bisphosphate in the cytosol. Phosphofructokinase (s7p) (EC 2.7.1.11), encoded by WP_014425939.1.
- Sedoheptulose 1,7-bisphosphate ⇌ Dihydroxyacetone phosphate + D-Erythrose 4-phosphate in the cytosol. Sedoheptulose 1,7-bisphosphate D-glyceraldehyde-3-phosphate-lyase (EC 4.1.2.13), no gene assigned.
- 6-Phospho-D-gluconate + NADP+ → CO2 + NADPH + D-Ribulose 5-phosphate in the cytosol. Phosphogluconate dehydrogenase (EC 1.1.1.44), encoded by WP_014423239.1.
- D-Ribulose 5-phosphate ⇌ D-Xylulose 5-phosphate in the cytosol. Ribulose 5-phosphate 3-epimerase (EC 5.1.3.1), encoded by WP_014424892.1 or WP_014425469.1.
- Alpha-D-Ribose 5-phosphate ⇌ D-Ribulose 5-phosphate in the cytosol. Ribose-5-phosphate isomerase (EC 5.3.1.6), encoded by WP_014423773.1 or WP_014425753.1.